Lysine biosynthesis in Anaerotignum lactatifermentans (metagenomic species pangenome msp_0242)
Subsystem of Gut microbiome atlas model msp_0242, a genome-scale metabolic model of Anaerotignum lactatifermentans (metagenomic species pangenome msp_0242). It holds 14 reactions.
The model file names no subsystems; reactions are grouped by the subsystem or pathway that their identifiers have in BiGG, VMH, KEGG or MetaCyc, so a group may be only a fragment of its pathway.

reaction | equation | compartment | EC | gene rule | PMID
2-Hydroxybutane-1,2,4-tricarboxylate 2-oxoglutarate-lyase | H2O + Acetyl-CoA + 2-Oxoglutarate -> CoA + H+ + Homocitrate | cytosol | 2.3.3.14, 4.1.3.21 | - | -
L-2-Aminoadipate:2-oxoglutarate aminotransferase | 2-Oxoglutarate + L-2-Aminoadipate <-> L-Glutamate + 2-Oxoadipate | cytosol | 2.6.1.39 | - | -
Acetyl-L,L-diaminopimelate aminotransferase | 2-Oxoglutarate + N-acetyl-LL-2,6-diaminopimelate <-> L-Glutamate + L-2-Acetamido-6-oxopimelate | cytosol | 2.6.1.- | - | -
N-Succinyl-L-2,6-diaminoheptanedioate:2-ocoglytarate | 2-Oxoglutarate + N-Succinyl-L-2,6-diaminopimelate <-> L-Glutamate + N-Succinyl-L-2-amino-6-oxopimelate | cytosol | 2.6.1.17 | - | -
Succinyl-CoA:2,3,4,5-tetrahydropyridine-2,6-dicarboxylate | CoA + N-Succinyl-L-2-amino-6-oxopimelate -> H2O + Succinyl-CoA + tetrahydrodipicolinate | cytosol | 2.3.1.117 | - | -
2,3,4,5-Tetrahydrodipicolinate:NAD+ oxidoreductase | NAD + tetrahydrodipicolinate <-> NADH + H+ + Dihydrodipicolinate | cytosol | 1.3.1.26 | - | -
2,3,4,5-Tetrahydrodipicolinate:NADP+ oxidoreductase | NADP + tetrahydrodipicolinate <-> NADPH + H+ + Dihydrodipicolinate | cytosol | 1.3.1.26 | - | -
Acetyl-CoA:L-2,3,4,5-tetrahydrodipicolinate N2-acetyltransferase | H2O + Acetyl-CoA + tetrahydrodipicolinate <-> CoA + L-2-Acetamido-6-oxopimelate | cytosol | 2.3.1.89 | - | -
N6-Acetyl-LL-2,6-diaminoheptanedioate amidohydrolase | H2O + N-acetyl-LL-2,6-diaminopimelate -> Acetate + LL-2,6-Diaminopimelate | cytosol | 3.5.1.47 | - | -
N-Succinyl-LL-2,6-diaminoheptanedioate amidohydrolase | H2O + N-Succinyl-L-2,6-diaminopimelate <-> Succinate + LL-2,6-Diaminopimelate | cytosol | 3.5.1.18 | - | -
LL-2,6-Diaminoheptanedioate 2-epimerase | LL-2,6-Diaminopimelate <-> meso-2,6-Diaminopimelate | cytosol | 5.1.1.7 | - | -
meso-2,6-Diaminoheptanedioate carboxy-lyase | H+ + meso-2,6-Diaminopimelate -> CO2 + L-Lysine | cytosol | 4.1.1.20 | - | -
UDP-N-acetylmuramoyl-L-alanyl-D-glutamate:meso-2,6- | ATP + meso-2,6-Diaminopimelate + UDP-N-acetylmuramoyl-L-alanyl-D-glutamate -> ADP + Phosphate + H+ + UDP-N-acetylmuramoyl-L-alanyl-D-gamma-glutamyl-meso-2-6-diaminopimelate | cytosol | 6.3.2.13 | - | -
UDP-N-acetylmuramoyl-L-alanyl-D-glutamyl-meso-2,6- | ATP + Ala-Ala + UDP-N-acetylmuramoyl-L-alanyl-D-gamma-glutamyl-meso-2-6-diaminopimelate -> ADP + Phosphate + H+ + UDP-N-acetylmuramoyl-L-alanyl-D-glutamyl-6-carboxy-L-lysyl-D-alanyl- D-alanine | cytosol | 6.3.2.10, 6.3.2.15 | - | -